One subsystem of Path2Models BMID000000140936, a genome-scale metabolic model of Leptospira borgpetersenii serovar Hardjo-bovis (strain L550): 17 reactions and 14 genes.
The model assigns no subsystems; reactions are grouped by the KEGG pathway of their KEGG reaction, so a group may be only a fragment of its pathway. Arrows are two-way because the pipeline did not curate directions.

1. 5-phosphoribosylamine:diphosphate phospho-alpha-D-ribosyltransferase (glutamate-amidating), EC 2.4.2.14
   H2O + L-glutamine zwitterion + 5-phosphoribosyl diphosphate <-> diphosphate(3-) + 5-phosphonato-D-ribosylaminium(1-) + L-glutamate  (intracellular)
   Genes: LBL_2889

2. hydrogen-carbonate:L-glutamine amido-ligase (ADP-forming, carbamate-phosphorylating), EC 6.3.5.5
   H2O + 2 ATP + L-glutamine zwitterion + bicarbonate <-> 2 H(+) + carbamoyl phosphate(2-) + 2 ADP + L-glutamate + phosphate  (intracellular)
   Genes: LBL_2116 or LBL_2304

3. carbamoyl-phosphate:L-aspartate carbamoyltransferase, EC 2.1.3.2
   H(+) + N-carbamoyl-L-aspartate(2-) + phosphate <-> carbamoyl phosphate(2-) + L-aspartate(1-)  (intracellular)
   Genes: LBL_2345

4. IMP:L-aspartate ligase (GDP-forming), EC 6.3.4.4
   H(+) + IMP(2-) + L-aspartate(1-) + GTP <-> 2 H(+) + GDP(2-) + N(6)-(1,2-dicarboxylatoethyl)-AMP(4-) + phosphate  (intracellular)
   Genes: LBL_0387

5. N6-(1,2-dicarboxyethyl)AMP AMP-lyase (fumarate-forming), EC 4.3.2.2
   AMP + fumarate(2-) <-> N(6)-(1,2-dicarboxylatoethyl)-AMP(4-)  (intracellular)
   Genes: LBL_2237

6. L-Aspartic acid:oxygen oxidoreductase (deaminating), EC 1.4.3.15, 1.4.3.16, 1.4.3.2
   H2O + dioxygen + L-aspartate(1-) <-> NH4(+) + hydrogen peroxide + oxaloacetate  (intracellular)
   Genes: LBL_1927

7. L-Glutamate:ammonia ligase (ADP-forming), EC 6.3.1.2
   H(+) + L-glutamine zwitterion + ADP + phosphate <-> NH4(+) + ATP + L-glutamate  (intracellular)
   Genes: LBL_1991

8. L-Aspartate:2-oxoglutarate aminotransferase, EC 2.6.1.1
   oxaloacetate + L-glutamate <-> 2-oxoglutarate + L-aspartate(1-)  (intracellular)
   Genes: LBL_1402

9. L-Glutamate:NADP+ oxidoreductase (transaminating), EC 1.4.1.13
   H(+) + 2-oxoglutarate + L-glutamine zwitterion + NADPH <-> NADP(+) + 2 L-glutamate  (intracellular)
   Genes: LBL_2337 or LBL_1402

10. L-glutamate:NAD+ oxidoreductase (transaminating), EC 1.4.1.14
   H(+) + NADH(2-) + 2-oxoglutarate + L-glutamine zwitterion <-> NAD(+) + 2 L-glutamate  (intracellular)
   Genes: LBL_2337 or LBL_1402

11. L-glutamine:D-fructose-6-phosphate isomerase (deaminating), EC 2.6.1.16
   L-glutamine zwitterion + beta-D-fructofuranose 6-phosphate(2-) <-> 2-ammonio-2-deoxy-D-glucopyranose 6-phosphate(1-) + L-glutamate  (intracellular)
   Genes: LBL_2709 or LBL_1623

12. L-Glutamine amidohydrolase, EC 1.4.1.13, 1.4.7.1, 3.5.1.2, 3.5.1.38, 4.3.3.6, 6.3.5.4, 6.3.5.5
   H2O + L-glutamine zwitterion <-> NH4(+) + L-glutamate  (intracellular)
   Genes: LBL_1991

13. L-glutamate:NAD+ oxidoreductase (deaminating), EC 1.4.1.2, 1.4.1.3, 1.4.1.4
   H2O + NAD(+) + L-glutamate <-> H(+) + NADH(2-) + NH4(+) + 2-oxoglutarate  (intracellular)
   Genes: LBL_1402 or LBL_2337

14. L-Glutamate:NADP+ oxidoreductase (deaminating), EC 1.4.1.13, 1.4.1.2, 1.4.1.3, 1.4.1.4
   H2O + NADP(+) + L-glutamate <-> H(+) + NH4(+) + 2-oxoglutarate + NADPH  (intracellular)
   Genes: LBL_1402 or LBL_2337

15. L-aspartate:L-glutamine amido-ligase (AMP-forming), EC 6.3.5.4
   H2O + ATP + L-glutamine zwitterion + L-aspartate(1-) <-> H(+) + diphosphate(3-) + AMP + L-asparagine zwitterion + L-glutamate  (intracellular)
   Genes: LBL_2337

16. L-Citrulline:L-aspartate ligase (AMP-forming), EC 6.3.4.5
   H(+) + diphosphate(3-) + AMP + (N(omega)-L-arginino)succinate(1-) <-> L-citrulline zwitterion + ATP + L-aspartate(1-)  (intracellular)
   Genes: LBL_0178

17. 2-(Nomega-L-arginino)succinate arginine-lyase (fumarate-forming), EC 4.3.2.1
   L-argininium(1+) + fumarate(2-) <-> (N(omega)-L-arginino)succinate(1-)  (intracellular)
   Genes: LBL_1352

Subsystem: Alanine, aspartate and glutamate metabolism